One subsystem of MYb416 (Mvgnu/glyclact), a genome-scale metabolic model of an organism or community that the file does not name: 25 reactions and 4 genes.
The model file names no subsystems; reactions are grouped by the subsystem or pathway that their identifiers have in BiGG, VMH, KEGG or MetaCyc, so a group may be only a fragment of its pathway.

- (S)-2-Acetolactate + Thiamine diphosphate <-> Hydroxy ethyl Thiamin diphosphate + Pyruvate in the cytosol. Acetolactate synthase (EC 2.2.1.6), encoded by DNICLGPH_01396.
- Gly asn L + H2O <-> L-Asparagine + Glycine in the cytosol. Aminopeptidase, encoded by DNICLGPH_01817.
- Gly asp L + H2O <-> L-Aspartate + Glycine in the cytosol. Aminopeptidase, encoded by DNICLGPH_01817.
- Ala L asp L + H2O <-> L-Alanine + L-Aspartate in the cytosol. Aminopeptidase, encoded by DNICLGPH_01817.
- Ala-Gln + H2O <-> L-Alanine + L-Glutamine in the cytosol. Aminopeptidase, encoded by DNICLGPH_01817.
- H2O + H+ + Met L ala L C8H16N2O3S <-> L-Alanine + L-Methionine in the cytosol. Aminopeptidase, encoded by DNICLGPH_01817.
- Ala-L-Thr-L + H2O <-> L-Alanine + L-Threonine in the cytosol. Aminopeptidase, encoded by DNICLGPH_01817.
- L-alanylglycine + H2O <-> L-Alanine + Glycine in the cytosol. Aminopeptidase, encoded by DNICLGPH_01817.
- Ala L glu L + H2O <-> L-Alanine + L-Glutamate in the cytosol. Aminopeptidase, encoded by DNICLGPH_01817.
- Ala-Leu + H2O <-> L-Alanine + L-Leucine in the cytosol. Aminopeptidase, encoded by DNICLGPH_01817.
- Ala-His + H2O <-> L-Alanine + L-Histidine in the cytosol. Aminopeptidase, encoded by DNICLGPH_01817.
- Gly-Leu + H2O <-> Glycine + L-Leucine + H+ in the cytosol. Gly-Leu aminopeptidase, encoded by DNICLGPH_01817.
- Gly-Gln + H2O <-> L-Glutamine + Glycine in the cytosol. Aminopeptidase, encoded by DNICLGPH_01817.
- Gly glu L + H2O <-> L-Glutamate + Glycine in the cytosol. Aminopeptidase, encoded by DNICLGPH_01817.
- Gly-Met + H2O <-> Glycine + L-Methionine in the cytosol. Aminopeptidase, encoded by DNICLGPH_01817.
- Gly-Cys + H2O <-> L-Cysteine + Glycine + H+ in the cytosol. Gly-Cys aminopeptidase, encoded by DNICLGPH_01817.
- Gly-Phe + H2O <-> Glycine + L-Phenylalanine + H+ in the cytosol. Gly-Phe aminopeptidase, encoded by DNICLGPH_01817.
- Gly-Tyr + H2O <-> Glycine + L-Tyrosine + H+ in the cytosol. Gly-Try aminopeptidase, encoded by DNICLGPH_01817.
- H2O + L-Threonine O-3-phosphate <-> Phosphate + L-Threonine in the cytosol. Phospho-threonine phosphatase, no gene assigned.
- Gly pro L C7H12N2O3 + H2O -> Glycine + H+ + L-Proline in the cytosol. Aminopeptidase, encoded by DNICLGPH_01817.
- H2O + Proline-histidine-glutamine tripeptide -> L-Glutamate + L-Histidine + L-Proline in the cytosol. Aminopeptidase, encoded by DNICLGPH_01817.
- H2O + Serine-glutamine-glycine tripeptide -> L-Glutamate + Glycine + L-Serine in the cytosol. Aminopeptidase, encoded by DNICLGPH_01817.
- O-Acetyl-L-serine + L-Homocysteine -> Acetate + L-Cystathionine + H+ in the cytosol. Cystathionine gamma-lyase, encoded by DNICLGPH_04899.
- Ornithine -> Ammonium + L-Proline in the cytosol. Ornithine cyclodeaminase, encoded by DNICLGPH_00420.
- Phosphoenolpyruvate + Shikimate 5-phosphate <-> 5-O-(1-Carboxyvinyl)-3-phosphoshikimate + Phosphate in the cytosol. 3-phosphoshikimate 1-carboxyvinyltransferase, no gene assigned.

Genes: DNICLGPH_01396, DNICLGPH_01817, DNICLGPH_04899, DNICLGPH_00420

Subsystem: Amino Acid Metabolism